AGORA2 Clostridium clostridioforme 90A1: Galactose metabolism
Organism: Clostridium clostridioforme 90A1
9 reactions and 23 genes.

reaction | equation | compartment | EC | gene rule | PMID
GAL6PI: galactose-6-phosphate isomerase | 6-Phospho-D-galactose <=> D-Tagatose 6-phosphate | cytosol | 5.3.1.26 | WP_002584266.1 or HMPREF1087_RS08915 | -
KLGH: 3-Ketolactose galactohydrolase | 3-Ketolactose + Water <=> 3-Keto-beta-D-galactose + beta D-glucose | cytosol | - | WP_002584375.1 or HMPREF1087_RS27890 or WP_002584604.1 or HMPREF1087_RS27680 or HMPREF1087_RS09360 or HMPREF1087_RS28250 or HMPREF1087_RS27710 | -
LACZ: b-galactosidase | Water + Lactose => D-Galactose + D-glucose | cytosol | 3.2.1.23 | (WP_002584604.1 or WP_002584375.1 or HMPREF1087_RS27890 or HMPREF1087_RS27680 or HMPREF1087_RS09360 or HMPREF1087_RS27710 or HMPREF1087_RS28250) or (WP_002584375.1 or HMPREF1087_RS27890 or WP_002584604.1 or HMPREF1087_RS27680 or HMPREF1087_RS09360 or HMPREF1087_RS27710 or HMPREF1087_RS28250) | -
GALK: Galactokinase | ATP + D-Galactose => ADP + D-galactopyranose 1-phosphate + proton | cytosol | 2.7.1.6 | HMPREF1087_RS01270 or WP_002587626.1 or WP_038259223.1 | -
GALT: Galactose-1-Phosphate Uridylyltransferase | D-galactopyranose 1-phosphate + proton + UTP <=> Diphosphate + UDP-D-galactose(2-) | cytosol | 2.7.7.10, 2.7.7.64 | WP_002585161.1 or HMPREF1087_RS10855 | -
UDPG4E: UDPglucose 4-Epimerase | UDPglucose <=> UDP-D-galactose(2-) | cytosol | 5.1.3.2 | HMPREF1087_RS19360 or HMPREF1087_RS07655 or HMPREF1087_RS19350 or WP_049589393.1 or HMPREF1087_RS01900 or HMPREF1087_RS07510 or WP_002583389.1 | -
UGLT: UDPglucose-Hexose-1-Phosphate Uridylyltransferase | D-galactopyranose 1-phosphate + UDPglucose <=> D-Glucose 1-phosphate + UDP-D-galactose(2-) | cytosol | 2.7.7.12 | - | -
LHAH: 1,4-Lactone hydroxyacylhydrolase | 1,4-Lactone + Water <=> 4-Hydroxyacid + proton | cytosol | - | WP_002585483.1 | -
TGBPA: Tagatose-bisphosphate aldolase | D-Tagatose 1,6-biphosphate <=> Dihydroxyacetone phosphate + Glyceraldehyde 3-phosphate | cytosol | 4.1.2.40 | HMPREF1087_RS27635 | -

Genes: WP_002584266.1, HMPREF1087_RS08915, HMPREF1087_RS01270, WP_002587626.1, WP_038259223.1, WP_002585161.1, HMPREF1087_RS10855, WP_002584375.1, HMPREF1087_RS27890, WP_002584604.1, HMPREF1087_RS27680, HMPREF1087_RS09360, HMPREF1087_RS28250, HMPREF1087_RS27710, WP_002585483.1, HMPREF1087_RS27635, HMPREF1087_RS19360, HMPREF1087_RS07655, HMPREF1087_RS19350, WP_049589393.1, HMPREF1087_RS01900, HMPREF1087_RS07510, WP_002583389.1